SRR9206030.asm1 (Gibbons-Lab/2021_microbiome_course_data): genome-scale metabolic model of an organism or community that the file does not name
File SRR9206030.asm1.xml.gz in the GitHub repository Gibbons-Lab/2021_microbiome_course_data.
Description: This model was built with CarveMe version 1.5.1

The model has 2488 reactions, 1500 metabolites and 772 genes. Metabolites by compartment: cytosol 999, periplasm 253, extracellular space 248.
The model file names no subsystems; reactions are grouped by the subsystem or pathway that their identifiers have in BiGG, VMH, KEGG or MetaCyc, so a group may be only a fragment of its pathway.

Subsystems (reactions, genes):
- Exchange and demand reactions: 243, 0
- Transport, Inner Membrane: 203, 84
- Transport: 152, 89
- Alternate Carbon Metabolism: 125, 121
- Nucleotide Salvage Pathway: 119, 61
- Cofactor and Prosthetic Group Biosynthesis: 114, 106
- Glycerophospholipid metabolism: 105, 15
- PHAs Metabolism: 95, 3
- Transport, Outer Membrane Porin: 71, 5
- Amino Acid Metabolism: 53, 24
- Inorganic Ion Transport and Metabolism: 49, 54
- Nucleotide Metabolism: 47, 19
- Reactions with no subsystem: 45, 34
- Cell Envelope Biosynthesis: 42, 34
- Fatty Acid Metabolism: 42, 13
- Transport, extracellular: 39, 32
- Transport, Outer Membrane: 36, 8
- Murein Recycling: 34, 17
- Arginine and proline metabolism: 29, 20
- Membrane Lipid Metabolism: 29, 15
- Glycolysis / Gluconeogenesis: 29, 50
- Purine and Pyrimidine Biosynthesis: 28, 30
- Methionine Metabolism: 27, 22
- Oxidative Phosphorylation: 24, 37
- Cofactor and Prosthetic Group Metabolism: 23, 26
- Valine, leucine, and isoleucine metabolism: 21, 22
- Tyrosine, Tryptophan, and Phenylalanine Metabolism: 21, 28
- Pyrimidine metabolism: 20, 8
- Histidine metabolism: 19, 18
- Folate Metabolism: 18, 17
- Cysteine Metabolism: 17, 28
- Pyruvate metabolism: 17, 24
- Amino acids and related molecules: 17, 14
- Butanoate metabolism: 16, 17
- Murein Biosynthesis: 16, 9
- Citric Acid Cycle: 16, 20
- Threonine and Lysine Metabolism: 15, 22
- Pentose phosphate pathway: 15, 17
- Glycine and Serine Metabolism: 14, 18
- Transport, solvent extrusion: 14, 5
- Nitrogen metabolism: 12, 11
- Lipid Metabolism: 11, 6
- Purine metabolism: 11, 7
- Xenobiotic tolerance: 11, 5
- Carbohydrates and related molecules: 10, 9
- ATP-driven transport: 10, 6
- Lysine metabolism: 9, 5
- Lipids: 9, 8
- Alanine and Aspartate Metabolism: 9, 13
- Glutamate metabolism: 9, 16
- Fructose and mannose metabolism: 8, 12
- Carbohydrate Metabolism: 8, 5
- Energy Production and Conversion: 8, 7
- Nucleotides: 8, 7
- Polyprenyl Metabolism: 8, 4
- Metabolite Repair: 8, 2
- Lysine biosynthesis: 7, 4
- Valine, leucine and isoleucine degradation: 7, 6
- Redox Metabolism: 7, 8
- Glycine, serine and threonine metabolism: 7, 9
- Fatty acid activation: 7, 5
- Central Metabolism: 6, 8
- Secondary transporters: 6, 7
- Selenoamino acid metabolism: 6, 6
- Methylglyoxal Metabolism: 6, 10
- Folate biosynthesis: 6, 4
- Iron uptake and metabolism: 6, 3
- Transport, ABC system: 5, 4
- Fatty Acid Degradation: 5, 6
- Propanoate metabolism: 5, 6
- Glyoxylate Metabolism: 5, 3
- Xylan Metabolism: 5, 4
- Anaplerotic Reactions: 5, 5
- NAD Metabolism: 5, 3
- Nucleotides and nucleic acids: 4, 3
- Pentose and glucuronate interconversions: 4, 3
- TCA cycle: 4, 10
- Alginate biosynthesis: 4, 2
- Aromatic Compound degradation: 4, 2
- Starch and sucrose metabolism: 4, 7
- Transport of unknown mechanism: 4, 1
- Heavy Metal Tolerance: 4, 3
- Alternate Carbon and Nitrogen source, Amines and Polyamines Metabolism: 4, 2
- Galactose metabolism: 4, 4
- Membrane bioenergetics: 4, 4
- Fatty acid synthesis: 4, 8
- Vitamins and Cofactor Biosynthesis: 4, 2
- Amino acid metabolism: Valine, Leucine and Isoleucine biosynthesis: 3, 3
- Riboflavin metabolism: 3, 4
- Stickland Reaction: 3, 3
- Sulfur metabolism: 3, 2
- Nicotinate and nicotinamide metabolism: 3, 3
- Glyoxylate and dicarboxylate metabolism: 3, 5
- One carbon pool by folate: 3, 4
- Pyrimidine catabolism: 3, 3
- Oxidoreduction of electron transfer metabolites: 3, 4
- Terpenoid backbone biosynthesis: 3, 3
- Mannan Metabolism: 3, 1
- Inositol phosphate metabolism: 3, 3
- Pantothenate and CoA biosynthesis: 2, 2
- Ubiquinone and other terpenoid-quinone biosynthesis: 2, 2
- aminophosphonate metabolism: 2, 3
- Phosphonate and phosphinate metabolism: 2, 2
- Thiamine metabolism: 2, 2
- Coenzymes and prosthetic groups: 2, 2
- Purine metabolism (De novo): 2, 2
- Phenylalanine, tyrosine and tryptophan biosynthesis: 2, 3
- beta-Alanine metabolism: 2, 2
- ROS Detoxification: 2, 2
- Photosynthesis: 2, 2
- Glucan Metabolism: 2, 2
- Glutathione metabolism: 2, 2
- Nitrite metabolism: 2, 2
- Channel-type facilitator: 2, 5
- Cell Wall/Membrane/Envelope Metabolism: 2, 2
- Biomass and maintenance functions: 2, 2
- Gluconeogenesis: 2, 1
- Vitamin B6 metabolism: 2, 1
- Inorganic polyphosphates metabolism: 2, 1
- Aminosugar metabolism: 2, 6
- Alternate Carbon: 1, 1
- Alternate Carbon, Butanediol Metabolism: 1, 2
- Amino acid metabolism: Cysteine and Methionine metabolism: 1, 1
- IMP Biosynthesis: 1, 2
- Glycerolipid metabolism: 1, 3
- 1 2 Propanediol Catabolism: 1, 1
- Urea cycle/amino group metabolism: 1, 1
- Alanine, aspartate and glutamate metabolism: 1, 1
- Cell Envelope Biosynthesis, Cellulose Metabolism: 1, 1
- Alternate Carbon and Nitrogen source, Nucleotide Metabolism: 1, 0
- Other Amino Acid Metabolism: 1, 1
- Other function: 1, 1
- Alternate Carbon and Nitrogen source, D Amino acids Metabolism: 1, 0
- Pyrimidine Biosynthesis: 1, 1
- Pyrimidine metabolism (De novo): 1, 0
- Alternate Carbon, Ascorbate and Aldarate Metabolism: 1, 1
- Methionine Salvage: 1, 0
- Energy Metabolism: 1, 2
- Methane metabolism: 1, 2
- Phosphate and sulfur: 1, 0
- Cholesterol metabolism: 1, 3
- Lysine degradation: 1, 0
- Vitamin B12 and protoheme metabolism: 1, 1
- Photorespiration/Glyoxylate Degredation: 1, 1
- Calvin cycle/Pentose phosphate pathway: 1, 1
- Hydrogen production: 1, 2
- Teichoic acid biosynthesis: 1, 1
- Sulfite metabolism: 1, 0
- Citrate cycle (TCA cycle): 1, 1
- Fatty acid elongation: 1, 5
- L-alpha-aminoadipic acid (L-AAA) biosynthesis: 1, 0
- Laminarine Metabolism: 1, 2
- Cofactor and Prosthetic Group Biosynthesis, Terpenoid backbone biosynthesis: 1, 1
- Cofactor biosynthesis: Folate biosynthesis: 1, 2
- Other: 1, 0
- Aromatic Compounds Degradation, Phenylacetyl CoA Catabolom: 1, 0
- CoA Biosynthesis: 1, 1
- Translation: 1, 2
- Pyridoxine Metabolism: 1, 1
- Raffinose Metabolism: 1, 1
- Glycogen and sucrose metabolism: 1, 1
- FUM transport: 1, 1
- Thiamin Biosynthesis: 1, 1
- Tryptophan metabolism: 1, 4

Biomass reaction Biomass reaction: 0.000223 10-Formyltetrahydrofolate + 0.513689 L-Alanine + 0.000223 S-Adenosyl-L-methionine + 0.295792 L-Arginine + 0.241055 L-Asparagine + 0.241055 L-Aspartate + 54.1248 ATP + 0.005205 Calcium + 0.005205 Chloride + 0.000576 Coenzyme A + 0.0001 Co2+ + 0.133508 CTP + 0.000709 Copper + 0.09158 L-Cysteine + 0.026166 DATP + 0.027017 DCTP + 0.027017 DGTP + 0.026166 DTTP + 0.000223 Flavin adenine dinucleotide oxidized + 0.006715 Fe2+ + 0.007808 Iron (Fe3+) + 0.26316 L-Glutamine + 0.26316 L-Glutamate + 0.612638 Glycine + 0.215096 GTP + 48.6015 H2O + 0.094738 L-Histidine + 0.290529 L-Isoleucine + 0.195193 Potassium + 0.450531 L-Leucine + 0.343161 L-Lysine + 0.153686 L-Methionine + 0.008675 Magnesium + 0.000223 5,10-Methylenetetrahydrofolate + 0.000691 Manganese + 0.0001 Menaquinol 8 + 0.001831 Nicotinamide adenine dinucleotide + 0.000447 Nicotinamide adenine dinucleotide phosphate + 0.185265 L-Phenylalanine + 0.221055 L-Proline + 0.000223 Pyridoxal 5'-phosphate + 0.000223 Riboflavin C17H20N4O6 + 0.215792 L-Serine + 0.004338 Sulfate + 0.000223 5,6,7,8-Tetrahydrofolate + 0.000223 Thiamine diphosphate + 0.253687 L-Threonine + 0.056843 L-Tryptophan + 0.137896 L-Tyrosine + 0.1 Undecaprenyl-diphospho-N-acetylmuramoyl-(N-acetylglucosamine)-L-ala-D-glu-meso-2,6-diaminopimeloyl-D-ala-D-ala + 0.144104 UTP + 0.423162 L-Valine + 0.000341 Zinc => 53.95 ADP + 53.95 H+ + 53.9457 Phosphate + 0.773903 Diphosphate